One subsystem of R_bromii_L263 (cumbof/muODE), a genome-scale metabolic model of an organism or community that the file does not name: 5 reactions and 2 genes.

1. D-fructose-1,6-bisphosphate D-glyceraldehyde-3-phosphate-lyase (glycerone-phosphate-forming), EC 4.1.2.13
   D-fructose-1,6-bisphosphate <=> Glycerone-phosphate + Glyceraldehyde3-phosphate  (cytosol)
   Genes: NZ_DS480321_1_108

2. Sedoheptulose 1,7-bisphosphate D-glyceraldehyde-3-phosphate-lyase, EC 4.1.2.13
   Sedoheptulose 1,7-bisphosphate <=> Glycerone-phosphate + D-Erythrose4-phosphate  (cytosol)
   Genes: NZ_DS480321_1_108

3. D-Fructose 1-phosphate D-glyceraldehyde-3-phosphate-lyase, EC 4.1.2.13
   D-fructose-1-phosphate <=> Glycerone-phosphate + D-Glyceraldehyde  (cytosol)
   Genes: NZ_DS480321_1_108

4. beta-D-fructose-1,6-bisphosphate D-glyceraldehyde-3-phosphate-lyase (glycerone-phosphate-forming), EC 4.1.2.13
   1,6-di-O-phosphonato-beta-D-fructofuranose <=> Glycerone-phosphate + Glyceraldehyde3-phosphate  (cytosol)
   Genes: NZ_DS480321_1_108

5. ATP:Sedoheptulose 7-phosphate 1-phosphotransferase, EC 2.7.1.11
   ATP + Sedoheptulose7-phosphate => H+ + ADP + Sedoheptulose 1,7-bisphosphate  (cytosol)
   Genes: NZ_DS480312_1_327

Genes: NZ_DS480321_1_108, NZ_DS480312_1_327

Subsystem: sedoheptulose bisphosphate bypass